# Cardiolipin Biosynthesis CL(22:5(7Z,10Z,13Z,16Z,19Z)/22:5(7Z,10Z,13Z,16Z,19Z)/16:0/18:4(6Z,9Z,12Z,15Z)) (SMP0255362)

Organism: Homo sapiens
Category: Metabolite Pathway / Metabolic

## Reactions among these elements
1. Dihydroxyacetone phosphate + NADH => Glycerol 3-phosphate + NAD; catalyst: Glycerol-3-phosphate dehydrogenase [NAD(+)], cytoplasmic (GPD1)
2. Clupanodonoyl-CoA + Glycerol 3-phosphate => Coenzyme A + LysoPA(22:5(7Z,10Z,13Z,16Z,19Z)/0:0); catalyst: Glycerol-3-phosphate acyltransferase (GPAM)
3. LysoPA(22:5(7Z,10Z,13Z,16Z,19Z)/0:0) + Clupanodonoyl-CoA => PA(22:5(7Z,10Z,13Z,16Z,19Z)/22:5(7Z,10Z,13Z,16Z,19Z)) + Coenzyme A; catalyst: 1-Acyl-sn-glycerol-3-phosphate acyltransferase epsilon (AGPAT5)
4. Cytidine triphosphate + PA(22:5(7Z,10Z,13Z,16Z,19Z)/22:5(7Z,10Z,13Z,16Z,19Z)) => Pyrophosphate + CDP-DG(22:5(7Z,10Z,13Z,16Z,19Z)/22:5(7Z,10Z,13Z,16Z,19Z)); catalyst: Phosphatidate cytidylyltransferase 2 (CDS2)
5. CDP-DG(22:5(7Z,10Z,13Z,16Z,19Z)/22:5(7Z,10Z,13Z,16Z,19Z)) + Glycerol 3-phosphate => PGP(22:5(7Z,10Z,13Z,16Z,19Z)/22:5(7Z,10Z,13Z,16Z,19Z)) + Cytidine monophosphate; catalyst: CDP-diacylglycerol--glycerol-3-phosphate 3-phosphatidyltransferase, mitochondrial (PGS1)

## Proteins
Glycerol-3-phosphate dehydrogenase [NAD(+)], cytoplasmic (GPD1, P21695); 1-Acyl-sn-glycerol-3-phosphate acyltransferase epsilon (AGPAT5, Q9NUQ2); Phosphatidate cytidylyltransferase 2 (CDS2, O95674); CDP-diacylglycerol--glycerol-3-phosphate 3-phosphatidyltransferase, mitochondrial (PGS1, Q32NB8); Phosphatidylglycerophosphatase and protein-tyrosine phosphatase 1 (PTPMT1, Q8WUK0); Cardiolipin synthase (CRLS1, Q9UJA2); Glycerol-3-phosphate acyltransferase

## Genes in the diagram
GPAM

## Metabolites
CDP-DG(22:5(7Z,10Z,13Z,16Z,19Z)/22:5(7Z,10Z,13Z,16Z,19Z)); Clupanodonoyl-CoA; Coenzyme A; Cytidine monophosphate; Cytidine triphosphate; Dihydroxyacetone phosphate; Glycerol 3-phosphate; Hydrogen Ion; LysoPA(22:5(7Z,10Z,13Z,16Z,19Z)/0:0); NAD; NADH; PA(22:5(7Z,10Z,13Z,16Z,19Z)/22:5(7Z,10Z,13Z,16Z,19Z)); PG(16:0/16:0); PGP(22:5(7Z,10Z,13Z,16Z,19Z)/22:5(7Z,10Z,13Z,16Z,19Z)); Phosphate; Pyrophosphate; Water

## Summary
Cardiolipin (CL) is an important component of the inner mitochondrial membrane where it constitutes about 20% of the total lipid composition. It is essential for the optimal function of numerous enzymes that are involved in mitochondrial energy metabolism (Wikipedia). Cardiolipin biosynthesis occurs mainly in the mitochondria, but there also exists an alternative synthesis route for CDP-diacylglycerol that takes place in the endoplasmic reticulum. This second route may supplement this pathway. All membrane-localized enzymes are coloured dark green in the image. First, dihydroxyacetone phosphate (or glycerone phosphate) from glycolysis is used by the cytosolic enzyme glycerol-3-phosphate dehydrogenase [NAD(+)] to synthesize sn-glycerol 3-phosphate. Second, the mitochondrial outer membrane enzyme glycerol-3-phosphate acyltransferase esterifies an acyl-group to the sn-1 position of sn-glycerol 3-phosphate to form 1-acyl-sn-glycerol 3-phosphate (lysophosphatidic acid or LPA). Third, the enzyme 1-acyl-sn-glycerol-3-phosphate acyltransferase converts LPA into phosphatidic acid (PA or 1,2-diacyl-sn-glycerol 3-phosphate) by esterifying an acyl-group to the sn-2 position of the glycerol backbone. PA is then transferred to the inner mitochondrial membrane to continue cardiolipin synthesis. Fourth, magnesium-dependent phosphatidate cytidylyltransferase catalyzes the conversion of PA into CDP-diacylglycerol. Fifth, CDP-diacylglycerol--glycerol-3-phosphate 3-phosphatidyltransferase synthesizes phosphatidylglycerophosphate (PGP). Sixth, phosphatidylglycerophosphatase and protein-tyrosine phosphatase dephosphorylates PGP to form phosphatidylglycerol (PG). Last, cardiolipin synthase catalyzes the synthesis of cardiolipin by transferring a phosphatidyl group from a second CDP-diacylglycerol to PG. It requires a divalent metal cation cofactor.

## References
PMID 16678169, PMID 21173190, PMID 22409430, PMID 16460752, PMID 24549054, PMID 7772607, PMID 14702039, PMID 17974005